One subsystem of KBase model GCF_000463355.1, a genome-scale metabolic model of Streptococcus intermedius B196: 8 reactions and 1 gene.
The model file names no subsystems; reactions are grouped by the subsystem or pathway that their identifiers have in BiGG, VMH, KEGG or MetaCyc, so a group may be only a fragment of its pathway.

1. L-Isoleucine:2-oxoglutarate aminotransferase, EC 2.6.1.42
   2-Oxoglutarate + L-Isoleucine ⇌ L-Glutamate + 3MOP  (cytosol)
   Genes: SIR_RS13910
   KEGG R02199

2. L-Valine:2-oxoglutarate aminotransferase, EC 2.6.1.42, 2.6.1.6
   2-Oxoglutarate + L-Valine ⇌ L-Glutamate + 3-Methyl-2-oxobutanoate  (cytosol)
   Genes: SIR_RS13910
   KEGG R01214

3. L-Leucine:2-oxoglutarate aminotransferase, EC 2.6.1.42, 2.6.1.6, 2.6.1.67
   2-Oxoglutarate + L-Leucine ⇌ L-Glutamate + 4MOP  (cytosol)
   Genes: SIR_RS13910
   KEGG R01090

4. acetyl-CoA:propanoyl-CoA 2-C-acetyltransferase, EC 2.3.1.16, 2.3.1.9
   Acetyl-CoA + Propionyl-CoA → CoA + 2-Methylacetoacetyl-CoA  (cytosol)
   KEGG R00927

5. (2S,3S)-3-hydroxy-2-methylbutanoyl-CoA:NAD+ oxidoreductase, EC 1.1.1.178, 1.1.1.35
   NADH + H+ + 2-Methylacetoacetyl-CoA → NAD + 2-methyl-3-hydroxy-butyryl-CoA  (cytosol)
   KEGG R04203

6. (2S,3S)-3-Hydroxy-2-methylbutanoyl-CoA hydro-liase, EC 4.2.1.17
   2-methyl-3-hydroxy-butyryl-CoA → H2O + Tiglyl-CoA  (cytosol)
   KEGG R04204

7. (S)-3-Hydroxy-3-methylglutaryl-CoA hydro-lyase (trans-3-methylglutaconyl-CoA-forming), EC 4.2.1.18
   HMG-CoA → H2O + 3-Methylglutaconyl-CoA  (cytosol)
   KEGG R02085

8. 3-Methylcrotonoyl-CoA:carbon-dioxide ligase (ADP-forming), EC 6.4.1.4
   ADP + Phosphate + H+ + 3-Methylglutaconyl-CoA → ATP + H2CO3 + Dimethylacryloyl-CoA  (cytosol)
   KEGG R04138

Subsystem: Valine, leucine and isoleucine degradation